Lysine biosynthesis - Pantoea ananatis LMG 5342
KEGG pathway plf00300
Organism: Pantoea ananatis LMG 5342 (Prokaryotes > Bacteria > Enterobacteria > Pantoea)
Genes are placed on KEGG's reference pathway by orthology. The organism may not use every step.
Class: Metabolism > Amino acid metabolism

Lysine biosynthesis, succinyl-DAP pathway, aspartate => lysine (module M00016, complete in this genome)
1. L-Aspartate => 4-Phospho-L-aspartate. ATP + L-Aspartate <=> ADP + 4-Phospho-L-aspartate (R00480, EC 2.7.2.4). Catalysed by aspartate kinase: lysC (PANA5342_4176); bifunctional aspartokinase / homoserine dehydrogenase 1: thrA (PANA5342_3659); bifunctional aspartokinase / homoserine dehydrogenase 2: metL (PANA5342_0189).
2. 4-Phospho-L-aspartate => L-Aspartate 4-semialdehyde. L-Aspartate 4-semialdehyde + Orthophosphate + NADP+ <=> 4-Phospho-L-aspartate + NADPH + H+ (R02291, EC 1.2.1.11). Catalysed by aspartate-semialdehyde dehydrogenase: asd (PANA5342_0342), PANA5342_2586.
3. L-Aspartate 4-semialdehyde => (2S,4S)-4-Hydroxy-2,3,4,5-tetrahydrodipicolinate. L-Aspartate 4-semialdehyde + Pyruvate <=> (2S,4S)-4-Hydroxy-2,3,4,5-tetrahydrodipicolinate + H2O (R10147, EC 4.3.3.7). Catalysed by 4-hydroxy-tetrahydrodipicolinate synthase: dapA1 (PANA5342_1236), dapA3 (PANA5342_1515), dapA5 (PANA5342_2642), dapA7 (PANA5342_3750), dapA9 (PANA5342_3934), dapA1 (PANA5342_p10086), dapA3 (PANA5342_p10135), dapA5 (PANA5342_p10147).
4. (2S,4S)-4-Hydroxy-2,3,4,5-tetrahydrodipicolinate => 2,3,4,5-Tetrahydrodipicolinate. 2,3,4,5-Tetrahydrodipicolinate + NAD+ + H2O <=> (2S,4S)-4-Hydroxy-2,3,4,5-tetrahydrodipicolinate + NADH + H+ (R04198, EC 1.17.1.8). Catalysed by 4-hydroxy-tetrahydrodipicolinate reductase: dapB (PANA5342_3640). Alternatively: 2,3,4,5-Tetrahydrodipicolinate + NADP+ + H2O <=> (2S,4S)-4-Hydroxy-2,3,4,5-tetrahydrodipicolinate + NADPH + H+ (R04199, EC 1.17.1.8). Catalysed by 4-hydroxy-tetrahydrodipicolinate reductase: dapB.
5. 2,3,4,5-Tetrahydrodipicolinate => N-Succinyl-2-L-amino-6-oxoheptanedioate. Succinyl-CoA + 2,3,4,5-Tetrahydrodipicolinate + H2O <=> CoA + N-Succinyl-2-L-amino-6-oxoheptanedioate (R04365, EC 2.3.1.117). Catalysed by 2,3,4,5-tetrahydropyridine-2,6-dicarboxylate N-succinyltransferase: dapD (PANA5342_3518).
6. N-Succinyl-2-L-amino-6-oxoheptanedioate <=> N-Succinyl-LL-2,6-diaminoheptanedioate. N-Succinyl-LL-2,6-diaminoheptanedioate + 2-Oxoglutarate <=> N-Succinyl-2-L-amino-6-oxoheptanedioate + L-Glutamate (R04475, EC 2.6.1.17). Catalysed by acetylornithine/N-succinyldiaminopimelate aminotransferase: PANA5342_0390.
7. N-Succinyl-LL-2,6-diaminoheptanedioate => LL-2,6-Diaminoheptanedioate. N-Succinyl-LL-2,6-diaminoheptanedioate + H2O <=> Succinate + LL-2,6-Diaminoheptanedioate (R02734, EC 3.5.1.18). Catalysed by succinyl-diaminopimelate desuccinylase: dapE (PANA5342_1243), argE5 (PANA5342_3799).
8. LL-2,6-Diaminoheptanedioate <=> meso-2,6-Diaminoheptanedioate (R02735, EC 5.1.1.7). Catalysed by diaminopimelate epimerase: dapF (PANA5342_4262).
9. meso-2,6-Diaminoheptanedioate => L-Lysine. meso-2,6-Diaminoheptanedioate <=> L-Lysine + CO2 (R00451, EC 4.1.1.20). Catalysed by diaminopimelate decarboxylase: lysA (PANA5342_0909).

Further reactions
* meso-2,6-Diaminoheptanedioate => UDP-N-acetylmuramoyl-L-alanyl-gamma-D-glutamyl-meso-2,6-diaminopimelate. ATP + UDP-N-acetylmuramoyl-L-alanyl-D-glutamate + meso-2,6-Diaminoheptanedioate <=> ADP + Orthophosphate + UDP-N-acetylmuramoyl-L-alanyl-gamma-D-glutamyl-meso-2,6-diaminopimelate (R02788, EC 6.3.2.13). Catalysed by UDP-N-acetylmuramoyl-L-alanyl-D-glutamate--2,6-diaminopimelate ligase: murE (PANA5342_3596).
* UDP-N-acetylmuramoyl-L-alanyl-gamma-D-glutamyl-meso-2,6-diaminopimelate => UDP-N-acetylmuramoyl-L-alanyl-D-glutamyl-6-carboxy-L-lysyl-D-alanyl-D-alanine. ATP + UDP-N-acetylmuramoyl-L-alanyl-gamma-D-glutamyl-meso-2,6-diaminopimelate + D-Alanyl-D-alanine <=> ADP + Orthophosphate + UDP-N-acetylmuramoyl-L-alanyl-D-glutamyl-6-carboxy-L-lysyl-D-alanyl-D-alanine (R04617, EC 6.3.2.10). Catalysed by UDP-N-acetylmuramoyl-tripeptide--D-alanyl-D-alanine ligase: murF (PANA5342_3595).
* L-Homoserine <=> L-Aspartate 4-semialdehyde. L-Homoserine + NAD+ <=> L-Aspartate 4-semialdehyde + NADH + H+ (R01773, EC 1.1.1.3). Catalysed by bifunctional aspartokinase / homoserine dehydrogenase 1: thrA; bifunctional aspartokinase / homoserine dehydrogenase 2: metL.
* L-Homoserine <=> L-Aspartate 4-semialdehyde. L-Homoserine + NADP+ <=> L-Aspartate 4-semialdehyde + NADPH + H+ (R01775, EC 1.1.1.3). Catalysed by bifunctional aspartokinase / homoserine dehydrogenase 1: thrA; bifunctional aspartokinase / homoserine dehydrogenase 2: metL.

Modules complete in this genome
* Lysine biosynthesis, succinyl-DAP pathway, aspartate => lysine (M00016)
